AGORA2 Staphylococcus epidermidis NIHLM070: Fructose and mannose metabolism
Organism: Staphylococcus epidermidis NIHLM070
5 reactions and 5 genes.

- D-Fructose 1-phosphate <-> Dihydroxyacetone phosphate + D-Glyceraldehyde in the cytosol. D-Fructose 1-Phosphate D-Glyceraldehyde-3-Phosphate-Lyase (EC 4.1.2.13), encoded by Staphylococcus_epidermidis_NIHLM070__.RAST.CDS.2438.
- ATP + D-Mannose -> ADP + H+ + D-Mannose 6-phosphate in the cytosol. Hexokinase (D-Mannose:ATP) (EC 2.7.1.1, 2.7.1.7), no gene assigned.
- D-Mannose 6-phosphate <-> D-Fructose 6-phosphate in the cytosol. Mannose-6-Phosphate Isomerase (EC 5.3.1.8), encoded by Staphylococcus_epidermidis_NIHLM070__.RAST.CDS.196 or Staphylococcus_epidermidis_NIHLM070__.RAST.CDS.2458.
- D-Mannose 1-phosphate <-> D-Mannose 6-phosphate in the cytosol. Phosphomannomutase (EC 5.4.2.8), encoded by Staphylococcus_epidermidis_NIHLM070__.RAST.CDS.1162.
- ATP + D-Fructose -> ADP + D-Fructose 6-phosphate + H+ in the cytosol. Hexokinase (D-Fructose:ATP) (EC 2.7.1.1, 2.7.1.4), encoded by Staphylococcus_epidermidis_NIHLM070__.RAST.CDS.1930.

Genes: Staphylococcus_epidermidis_NIHLM070__.RAST.CDS.2438, Staphylococcus_epidermidis_NIHLM070__.RAST.CDS.1930, Staphylococcus_epidermidis_NIHLM070__.RAST.CDS.196, Staphylococcus_epidermidis_NIHLM070__.RAST.CDS.2458, Staphylococcus_epidermidis_NIHLM070__.RAST.CDS.1162